Path2Models BMID000000142131: Biosynthesis of ansamycins
Organism: Spirochaeta thermophila (strain ATCC 700085 / DSM 6578 / Z-1203)
1 reaction and 1 gene.
The model assigns no subsystems; reactions are grouped by the KEGG pathway of their KEGG reaction, so a group may be only a fragment of its pathway. Arrows are two-way because the pipeline did not curate directions.

1. sedoheptulose-7-phosphate:D-glyceraldehyde-3-phosphate glycolaldehydetransferase, EC 2.2.1.-, 2.2.1.1
   sedoheptulose 7-phosphate(2-) + 1-deoxy-1-imino-D-erythrose 4-phosphate <=> 3-amino-3-deoxy-D-fructose 6-phosphate + D-ribose 5-phosphate  (intracellular)
   Genes: Spith_0122
   KEGG R06590